Pathway: beta-Alanine metabolism - Citrobacter sp. TBCP-5362
KEGG pathway ciq00410
Organism: Citrobacter sp. TBCP-5362 (Prokaryotes > Bacteria > Enterobacteria > Citrobacter)
Genes are placed on KEGG's reference pathway by orthology. The organism may not use every step.
Only part of this genome's gene assignments is listed here.
Class: Metabolism > Metabolism of other amino acids

[Reactions]
Propenoyl-CoA <=> 3-Hydroxypropionyl-CoA. 3-Hydroxypropionyl-CoA <=> Propenoyl-CoA + H2O (R03045, EC 4.2.1.17). Catalysed by 3-hydroxyacyl-CoA dehydrogenase / enoyl-CoA hydratase / 3-hydroxybutyryl-CoA epimerase: fadJ (FD428_06770); 3-hydroxyacyl-CoA dehydrogenase / enoyl-CoA hydratase / 3-hydroxybutyryl-CoA epimerase / enoyl-CoA isomerase: fadB (FD428_21070).
beta-Alanine <=> 3-Oxopropanoate. beta-Alanine + 2-Oxoglutarate <=> 3-Oxopropanoate + L-Glutamate (R00908, EC 2.6.1.19). Catalysed by 4-aminobutyrate aminotransferase / (S)-3-amino-2-methylpropionate transaminase / 5-aminovalerate transaminase: gabT (FD428_05085).
beta-Alanine => Pantothenate. ATP + (R)-Pantoate + beta-Alanine <=> AMP + Diphosphate + Pantothenate (R02473, EC 6.3.2.1). Catalysed by pantoate--beta-alanine ligase: panC (FD428_17550).
L-Aspartate => beta-Alanine. L-Aspartate <=> beta-Alanine + CO2 (R00489, EC 4.1.1.11). Catalysed by aspartate 1-decarboxylase: panD (FD428_17555).
4-Aminobutyraldehyde => 4-Aminobutanoate. 4-Aminobutyraldehyde + NAD+ + H2O <=> 4-Aminobutanoate + NADH + H+ (R02549, EC 1.2.1.19). Catalysed by aminobutyraldehyde dehydrogenase: patD (FD428_10935).
